One subsystem of Path2Models BMID000000142005, a genome-scale metabolic model of Myxococcus fulvus (strain ATCC BAA-855 / HW-1): 2 reactions and 6 genes.
The model assigns no subsystems; reactions are grouped by the KEGG pathway of their KEGG reaction, so a group may be only a fragment of its pathway. Arrows are two-way because the pipeline did not curate directions.

reaction | equation | compartment | EC | gene rule | PMID
L-tyrosine:2-oxoglutarate aminotransferase | 2-oxoglutarate + L-tyrosine zwitterion <-> 3-(4-hydroxyphenyl)pyruvate + L-glutamate | intracellular | 2.6.1.1, 2.6.1.5, 2.6.1.57, 2.6.1.9 | LILAB_06190 or LILAB_24705 or LILAB_28305 or LILAB_29280 or MetaCyc_GJEO_5394_MONOMER | -
Prephenate:NAD+ oxidoreductase(decarboxylating) | prephenate + NAD(+) <-> NADH(2-) + CO(2) + 3-(4-hydroxyphenyl)pyruvate | intracellular | 1.3.1.12, 1.3.1.43, 1.3.1.52 | MetaCyc_GJEO_3397_MONOMER | -

Genes: LILAB_06190, LILAB_24705, LILAB_28305, LILAB_29280, MetaCyc_GJEO_5394_MONOMER, MetaCyc_GJEO_3397_MONOMER

Subsystem: Novobiocin biosynthesis